Generated from BioCyc Pathway/Genome Database (djinnome/ecol316435-wgscyc): superpathway of bacteriochlorophyll a biosynthesis
Organism: an organism or community that the file does not name
5 reactions.
The model file names no subsystems; reactions are grouped by the subsystem or pathway that their identifiers have in BiGG, VMH, KEGG or MetaCyc, so a group may be only a fragment of its pathway.

- ATP: C10H12N5O13P3 + protoporphyrin IX: C34H32N4O4 + Mg2+: Mg + H2O: H2O -> 3 H+: H + Mg-protoporphyrin: C34H30N4O4Mg + phosphate: HO4P + ADP: C10H12N5O10P2 in the CCO-CYTOSOL. Mg-protoporphyrin IX magnesium-lyase, no gene assigned.
- Mg-protoporphyrin: C34H30N4O4Mg + S-adenosyl-L-methionine: C15H23N6O5S -> S-adenosyl-L-homocysteine: C14H20N6O5S + magnesium-protoporphyrin IX 13-monomethyl ester: C35H33N4O4Mg in the CCO-CYTOSOL. S-adenosyl-L-methionine:magnesium-protoporphyrin-IX, no gene assigned.
- magnesium-protoporphyrin IX 13-monomethyl ester: C35H33N4O4Mg + H2O: H2O + NADP+: C21H25N7O17P3 -> 131-hydroxy-magnesium-protoporphyrin IX 13-monomethyl ester: C35H33N4O5Mg + NADPH: C21H26N7O17P3 + H+: H in the CCO-CYTOSOL. RXN-8797, no gene assigned.
- 131-hydroxy-magnesium-protoporphyrin IX 13-monomethyl ester: C35H33N4O5Mg + NADP+: C21H25N7O17P3 -> 131-oxo-magnesium-protoporphyrin IX 13-monomethyl ester: C35H31N4O5Mg + NADPH: C21H26N7O17P3 + H+: H in the CCO-CYTOSOL. RXN-8798, no gene assigned.
- 131-oxo-magnesium-protoporphyrin IX 13-monomethyl ester: C35H31N4O5Mg + NADP+: C21H25N7O17P3 -> 2,4-divinyl protochlorophyllide a: C35H28N4O5Mg + NADPH: C21H26N7O17P3 + 2 H+: H in the CCO-CYTOSOL. RXN-8799, no gene assigned.